Viral life cycle - HIV-1 - Janthinobacterium sp. LM6
KEGG pathway jal03250
Organism: Janthinobacterium sp. LM6 (Prokaryotes > Bacteria > Betaproteobacteria > Janthinobacterium)
Projected from a reference pathway through KEGG orthologs, so not all of it need apply to this organism.
Class: Genetic Information Processing > Information processing in viruses

Genes:
  BZG29_10960: peptidylprolyl isomerase [K03767; EC 5.2.1.8]
